Serinicoccus-marinus (paromita98/RECONSTRUCTION-OF-GENOME-SCALE-METABOLIC-MODEL): noradrenaline and adrenaline degradation
Organism: Serinicoccus marinus
58 reactions and 13 genes.

reaction | equation | compartment | EC | gene rule | PMID
2,5-dioxopentanoate:NADP+ 5-oxidoreductase | H2O + NADP + 2,5-Dioxopentanoate <-> 2 H+ + 2-Oxoglutarate + NADPH | cytosol | 1.2.1.26 | NZ_CP043808_1_1073696_1075090 or NZ_CP043808_1_1169361_1170830 or NZ_CP043808_1_118565_117198 or NZ_CP043808_1_1233613_1234986 or NZ_CP043808_1_1243230_1244666 | -
Ethanol:NAD+ oxidoreductase | NAD + Ethanol <-> H+ + NADH + Acetaldehyde | cytosol | 1.1.1.1 | - | -
Acetaldehyde:NAD+ oxidoreductase | H2O + NAD + Acetaldehyde -> 2 H+ + NADH + Acetate | cytosol | 1.2.1.5 | NZ_CP043808_1_1169361_1170830 or NZ_CP043808_1_118565_117186 or NZ_CP043808_1_1243230_1244666 | -
3-aminopropanal:NAD+ oxidoreductase | 2 H+ + NADH + beta-Alanine <-> H2O + NAD + 3-Aminopropanal | cytosol | 1.2.1.5 | NZ_CP043808_1_1169361_1170830 or NZ_CP043808_1_118565_117186 or NZ_CP043808_1_1243230_1244666 | -
Glycerol:NAD+ oxidoreductase | NAD + Glycerol <-> H+ + NADH + D-Glyceraldehyde | cytosol | 1.1.1.21, 1.1.1.139 | NZ_CP043808_1_1669640_1670455 or NZ_CP043808_1_2818949_2818134 | -
D-Glyceraldehyde:NAD+ oxidoreductase | H2O + NAD + D-Glyceraldehyde -> 2 H+ + NADH + Glycerate | cytosol | 1.2.1.3, 1.1.1.70 | NZ_CP043808_1_1169361_1170830 or NZ_CP043808_1_118565_117198 or NZ_CP043808_1_1243230_1244666 | -
4-Aminobutyraldehyde:NAD+ oxidoreductase | H2O + NADP + 4-Aminobutanal -> 2 H+ + NADPH + GABA | cytosol | 1.2.1.3, 1.1.1.70 | NZ_CP043808_1_1169361_1170830 or NZ_CP043808_1_118565_117198 or NZ_CP043808_1_1243230_1244666 | -
Retinol:NAD+ oxidoreductase | NAD + Retinol <-> H+ + NADH + Retinal | cytosol | 1.1.1.1 | - | -
Tryptamine:oxygen oxidoreductase(deaminating)(flavin-containing) | H2O + O2 + Tryptamine -> H2O2 + NH3 + Indoleacetaldehyde | cytosol | 1.4.3.4, 1.4.3.9 | - | -
Indole-3-acetaldehyde:NAD+ oxidoreductase | H2O + NAD + Indoleacetaldehyde <-> 2 H+ + NADH + Indoleacetate | cytosol | 1.2.1.3, 1.1.1.70 | NZ_CP043808_1_1169361_1170830 or NZ_CP043808_1_118565_117198 or NZ_CP043808_1_1243230_1244666 | -
Propane-1,3-diol:NAD+ 1-oxidoreductase | H+ + NADH + Propanal <-> NAD + Optal | cytosol | 1.1.1.1 | - | -
Tyramine:oxygen oxidoreductase(deaminating)(flavin-containing) | H2O + O2 + Tyramine -> H2O2 + NH3 + 4-Hydroxyphenylacetaldehyde | cytosol | 1.4.3.4, 1.4.3.9 | - | -
4-Hydroxyphenylethanol:NAD+ oxidoreductase | NAD + Tyrosol <-> H+ + NADH + 4-Hydroxyphenylacetaldehyde | cytosol | 1.1.1.1 | - | -
Aminoacetone:oxygen oxidoreductase(deaminating)(flavin-containing) | H2O + O2 + Aminoacetone -> H2O2 + NH3 + 2-Oxopropanal | cytosol | 1.4.3.4, 1.4.3.9 | - | -
4-[(1R)-2-Amino-1-hydroxyethyl]-1,2-benzenediol:oxygen oxidoreductase(deaminating)(flavin-containing) | H2O + O2 + Arterenol -> H2O2 + NH3 + 3,4-Dihydroxymandelaldehyde | cytosol | 1.4.3.4, 1.4.3.9 | - | -
3,4-Dihydroxyphenylethyleneglycol:NAD+ oxidoreductase | NAD + 3,4-Dihydroxyphenylethyleneglycol <-> H+ + NADH + 3,4-Dihydroxymandelaldehyde | cytosol | 1.1.1.1 | - | -
3,4-Dihydroxymandelaldehyde:NAD+ oxidoreductase | H2O + NAD + 3,4-Dihydroxymandelaldehyde <-> 2 H+ + NADH + Dihydroxymandelic acid | cytosol | 1.2.1.5 | NZ_CP043808_1_1169361_1170830 or NZ_CP043808_1_118565_117186 or NZ_CP043808_1_1243230_1244666 | -
4-aminobutanal:NAD+ 1-oxidoreductase | H2O + NAD + 4-Aminobutanal -> 2 H+ + NADH + GABA | cytosol | 1.2.1.3, 1.1.1.70 | NZ_CP043808_1_1169361_1170830 or NZ_CP043808_1_118565_117198 or NZ_CP043808_1_1243230_1244666 | -
Phenylethylalcohol:NAD+ oxidoreductase | NAD + 2-phenylethanol <-> H+ + NADH + alpha-Tolualdehyde | cytosol | 1.1.1.1 | - | -
Phenethylamine:oxygen oxidoreductase (deaminating) | H2O + O2 + Phenethylamine -> H2O2 + NH3 + alpha-Tolualdehyde | cytosol | 1.4.3.4, 1.4.3.9 | - | -
5-Hydroxytryptamine:oxygen oxidoreductase(deaminating)(flavin-containing) | H2O + O2 + Serotonin -> H2O2 + NH3 + 5-Hydroxyindoleacetaldehyde | cytosol | 1.4.3.4, 1.4.3.9 | - | -
5-Hydroxyindoleacetaldehyde:NAD+ oxidoreductase | H2O + NAD + 5-Hydroxyindoleacetaldehyde <-> 2 H+ + NADH + 5-Hydroxyindoleacetate | cytosol | 1.2.1.3, 1.1.1.70 | NZ_CP043808_1_1169361_1170830 or NZ_CP043808_1_118565_117198 or NZ_CP043808_1_1243230_1244666 | -
4-[(1R)-1-Hydroxy-2-(methylamino)ethyl]-1,2-benzenediol:oxygen oxidoreductase(deaminating)(flavin-containing) | H2O + O2 + L-Adrenaline -> H2O2 + Methanamine + 3,4-Dihydroxymandelaldehyde | cytosol | 1.4.3.4, 1.4.3.9 | - | -
2-Propyn-1-al:NAD+ oxidoreductase | H2O + NAD + 2-Propyn-1-al <-> 2 H+ + NADH + Propynoate | cytosol | 1.2.1.3, 1.1.1.70 | NZ_CP043808_1_1169361_1170830 or NZ_CP043808_1_118565_117198 or NZ_CP043808_1_1243230_1244666 | -
D-Glucuronolactone:NAD+ oxidoreductase | 2 H2O + NAD + Glucurone -> 3 H+ + NADH + D-Glucarate | cytosol | 1.2.1.3, 1.1.1.70 | NZ_CP043808_1_1169361_1170830 or NZ_CP043808_1_118565_117198 or NZ_CP043808_1_1243230_1244666 | -
4-Trimethylammoniobutanal:NAD+ 1-oxidoreductase | H2O + NAD + 4-Trimethylammoniobutanal <-> 2 H+ + NADH + gamma-butyrobetaine | cytosol | 1.2.1.47 | NZ_CP043808_1_1169352_1170788 or NZ_CP043808_1_118565_117186 or NZ_CP043808_1_1233613_1234986 or NZ_CP043808_1_1243239_1244684 | -
(S)-Methylmalonate semialdehyde:NAD+ oxidoreductase | H2O + NAD + 3-Oxo-2-methylpropanoate <-> 2 H+ + NADH + Methylmalonate | cytosol | 1.2.1.3, 1.1.1.70 | NZ_CP043808_1_1169361_1170830 or NZ_CP043808_1_118565_117198 or NZ_CP043808_1_1243230_1244666 | -
N-Acetylputrescine:oxygen oxidoreductase(deaminating)(flavin-containing) | H2O + O2 + N-Acetylputrescine -> H2O2 + NH3 + N4-Acetylaminobutanal | cytosol | 1.4.3.4, 1.4.3.9 | - | -
N4-Acetylaminobutanal:NAD+ oxidoreductase | H2O + NAD + N4-Acetylaminobutanal <-> 2 H+ + NADH + 4-Acetamidobutanoate | cytosol | 1.2.1.3, 1.1.1.70 | NZ_CP043808_1_1169361_1170830 or NZ_CP043808_1_118565_117198 or NZ_CP043808_1_1243230_1244666 | -
Imidazole acetaldehyde:NAD+ oxidoreductase | H2O + NAD + Imidazole acetaldehyde <-> 2 H+ + NADH + 4-Imidazoleacetate | cytosol | 1.2.1.3, 1.1.1.70 | NZ_CP043808_1_1169361_1170830 or NZ_CP043808_1_118565_117198 or NZ_CP043808_1_1243230_1244666 | -
4-(2-Aminoethyl)-1,2-benzenediol:oxygen oxidoreductase(deaminating)(flavin-containing) | H2O + O2 + Dopamine -> H2O2 + NH3 + Protocatechuatealdehyde | cytosol | 1.4.3.4, 1.4.3.9 | - | -
3,4-Dihydroxyphenylacetaldehyde:NAD+ oxidoreductase | H2O + NAD + Protocatechuatealdehyde <-> 2 H+ + NADH + Homoprotocatechuate | cytosol | 1.2.1.5 | NZ_CP043808_1_1169361_1170830 or NZ_CP043808_1_118433_117195 or NZ_CP043808_1_1233808_1234938 or NZ_CP043808_1_1243218_1244645 | -
N-Methylhistamine:oxygen oxidoreductase (deaminating) (copper-containing) | H2O + O2 + 3-Methylhistamine -> H2O2 + NH3 + Methylimidazoleacetaldehyde | cytosol | 1.4.3.4, 1.4.3.9 | - | -
rxn03282 | NAD + 5beta-Cholestane-3alpha,7alpha,26-triol <-> H+ + NADH + 3alpha,7alpha-Dihydroxy-5beta-cholestan-26-al | cytosol | 1.1.1.1 | - | -
3alpha,7alpha-Dihydroxy-5beta-cholestan-26-al:NAD+ oxidoreductase | H2O + NAD + 3alpha,7alpha-Dihydroxy-5beta-cholestan-26-al <-> 2 H+ + NADH + 3alpha,7alpha-Dihydroxy-5beta-cholestanate | cytosol | 1.2.1.3, 1.1.1.70 | NZ_CP043808_1_1169361_1170830 or NZ_CP043808_1_118565_117198 or NZ_CP043808_1_1243230_1244666 | -
3-Methoxytyramine:oxygen oxidoreductase (deaminating) (copper-containing) | H2O + O2 + 3-Methoxytyramine -> H2O2 + NH3 + 3-Methoxy-4-hydroxyphenylacetaldehyde | cytosol | 1.4.3.4, 1.4.3.9 | - | -
L-Normetanephrine:oxygen oxidoreductase (deaminating) (copper-containing) | H2O + O2 + L-Normetanephrine -> H2O2 + NH3 + 3-Methoxy-4-hydroxyphenylglycolaldehyde | cytosol | 1.4.3.4, 1.4.3.9 | - | -
3-Methoxy-4-hydroxyphenylglycolaldehyde:NAD+ oxidoreductase | H2O + NAD + 3-Methoxy-4-hydroxyphenylglycolaldehyde <-> 2 H+ + NADH + Vanillylmandelic acid | cytosol | 1.2.1.5 | NZ_CP043808_1_1169361_1170830 or NZ_CP043808_1_118565_117186 or NZ_CP043808_1_1243230_1244666 | -
L-Metanephrine:oxygen oxidoreductase (deaminating) (flavin-containing) | H2O + O2 + L-Metanephrine -> H2O2 + Methanamine + 3-Methoxy-4-hydroxyphenylglycolaldehyde | cytosol | 1.4.3.4, 1.4.3.9 | - | -
3-Hydroxykynurenamine:oxygen oxidoreductase(deaminating)(flavin-containing) | O2 + 3-Hydroxykynurenamine -> H2O2 + NH3 + Quinoline-4,8-diol | cytosol | 1.4.3.4, 1.4.3.9 | - | -
5-Hydroxykynurenamine:oxygen oxidoreductase(deaminating)(flavin-containing) | O2 + 5-Hydroxykynurenamine -> H2O2 + NH3 + Quinoline-4,6-diol | cytosol | 1.4.3.4, 1.4.3.9 | - | -
Chloroacetaldehyde:NAD+ oxidoreductase | H2O + NAD + 2-Chloroethanal <-> 2 H+ + NADH + Chloroacetic acid | cytosol | 1.2.1.3, 1.1.1.70 | NZ_CP043808_1_1169361_1170830 or NZ_CP043808_1_118565_117198 or NZ_CP043808_1_1243230_1244666 | -
3-Methylbutanol:NAD(P) oxidoreductase | NAD + Isoamyl alcohol <-> H+ + NADH + 3-Methylbutanal | cytosol | 1.1.1.1 | - | -
Aldehyde:NAD+ oxidoreductase | H2O + NAD + Perillaldehyde <-> 2 H+ + NADH + Perillic acid | cytosol | 1.2.1.3, 1.1.1.70 | NZ_CP043808_1_1169361_1170830 or NZ_CP043808_1_118565_117198 or NZ_CP043808_1_1243230_1244666 | -
1-hydroxymethylnaphthalene:NAD+ oxidoreductase | NAD + 1-Naphthalenemethanol <-> H+ + NADH + 1-Naphthaldehyde | cytosol | 1.1.1.1 | - | -
(2-naphthyl)methanol:NAD+ oxidoreductase | NAD + (2-Naphthyl)methanol <-> H+ + NADH + 2-Naphthaldehyde | cytosol | 1.1.1.1 | - | -
Trichloroethanol:NAD+ oxidoreductase | H+ + NADH + Chloral hydrate -> H2O + NAD + Trichloroethanol | cytosol | 1.1.1.1 | - | -
1-octanal dehydrogenase (NAD+) | H2O + NAD + octanal <-> 2 H+ + NADH + octanoate | cytosol | 1.2.1.3, 1.1.1.70 | NZ_CP043808_1_1169361_1170830 or NZ_CP043808_1_118565_117198 or NZ_CP043808_1_1243230_1244666 | -
fatty aldehyde dehydrogenase | H2O + NAD + 1-Octanal <-> 2 H+ + NADH + octanoate | cytosol | 1.2.1.3, 1.1.1.70 | NZ_CP043808_1_1169361_1170830 or NZ_CP043808_1_118565_117198 or NZ_CP043808_1_1243230_1244666 | -
alcophosphamide:NAD+ oxidoreductase | H+ + NADH + Aldophosphamide <-> NAD + Alcophosphamide | cytosol | 1.1.1.1 | - | -
2-phenyl-1,3-propanediol monocarbamate:NAD+ oxidoreductase | NAD + 2-Phenyl-1,3-propanediol monocarbamate <-> H+ + NADH + 3-Carbamoyl-2-phenylpropionaldehyde | cytosol | 1.1.1.1 | - | -
4-hydroxy-5-phenyltetrahydro-1,3-oxazin-2-one:NAD+ oxidoreductase | NAD + 4-Hydroxy-5-phenyltetrahydro-1,3-oxazin-2-one <-> H+ + NADH + 5-Phenyl-1,3-oxazinane-2,4-dione | cytosol | 1.1.1.1 | - | -
didemethylcitalopram:oxygen oxidoreductase(deaminating)(flavin-containing) | H2O + O2 + Didemethylcitalopram -> H2O2 + NH3 + Citalopram aldehyde | cytosol | 1.4.3.4, 1.4.3.9 | - | -
Citalopram:oxygen oxidoreductase(deaminating)(flavin-containing) | H2O + O2 + Citalopram -> H2O2 + Citalopram aldehyde + (CH3)2NH | cytosol | 1.4.3.4, 1.4.3.9 | - | -
Demethylcitalopram:oxygen oxidoreductase(deaminating)(flavin-containing) | H2O + O2 + Demethylcitalopram -> H2O2 + Methanamine + Citalopram aldehyde | cytosol | 1.4.3.4, 1.4.3.9 | - | -
trans-3-Chloro-2-propene-1-ol:NAD+ oxidoreductase | NAD + trans-3-Chloro-2-propene-1-ol <-> H+ + NADH + 3-Chloroallyl aldehyde | cytosol | 1.1.1.1 | - | -
cis-3-Chloro-2-propene-1-ol:NAD+ oxidoreductase | NAD + cis-3-Chloro-2-propene-1-ol <-> H+ + NADH + cis-3-Chloroallyl aldehyde | cytosol | 1.1.1.1 | - | -
3-Butyn-1-al:NAD+ oxidoreductase | H2O + NAD + 3-Butyn-1-al <-> 2 H+ + NADH + 3-Butynoate | cytosol | 1.2.1.3, 1.1.1.70 | NZ_CP043808_1_1169361_1170830 or NZ_CP043808_1_118565_117198 or NZ_CP043808_1_1243230_1244666 | -